bin56.mdl (vicru93/Community-scale-metabolic-modelling-in-AD): Lysine biosynthesis
Organism: an organism or community that the file does not name
13 reactions and 22 genes.
The model file names no subsystems; reactions are grouped by the subsystem or pathway that their identifiers have in BiGG, VMH, KEGG or MetaCyc, so a group may be only a fragment of its pathway.

1. L-aspartate-4-semialdehyde hydro-lyase [adding pyruvate and cyclizing; (2S,4S)-4-hydroxy-2,3,4,5-tetrahydrodipicolinate-forming], EC 4.3.3.7
   Pyruvate + L-Aspartate4-semialdehyde → H2O + H+ + (2S,4S)-4-Hydroxy-2,3,4,5-tetrahydrodipicolinate  (cytosol)
   Genes: bin56.fa_assembly.RAST.CDS.783 and bin56.fa_assembly.RAST.CDS.783_mRNA and bin56.fa_assembly.RAST.CDS.1367 and bin56.fa_assembly.RAST.CDS.1367_mRNA
   KEGG R10147; MetaNetX MNXR113514

2. 2,3,4,5-tetrahydrodipicolinate:NADP+ 4-oxidoreductase
   H2O + NADP + tetrahydrodipicolinate ⇌ NADPH + H+ + (2S,4S)-4-Hydroxy-2,3,4,5-tetrahydrodipicolinate  (cytosol)
   Genes: bin56.fa_assembly.RAST.CDS.1368 and bin56.fa_assembly.RAST.CDS.1368_mRNA
   KEGG R04199

3. 2,3,4,5-tetrahydrodipicolinate:NAD+ 4-oxidoreductase, EC 1.17.1.8
   H2O + NAD + tetrahydrodipicolinate ⇌ NADH + H+ + (2S,4S)-4-Hydroxy-2,3,4,5-tetrahydrodipicolinate  (cytosol)
   Genes: bin56.fa_assembly.RAST.CDS.1368 and bin56.fa_assembly.RAST.CDS.1368_mRNA
   KEGG R04198

4. rxn03012, EC 3.5.99.-
   L-2-Amino-6-oxopimelate → H2O + H+ + tetrahydrodipicolinate  (cytosol)
   Rhea 24800, 24798; KEGG R04336; MetaNetX MNXR139271, MNXR108820

5. 2,3,4,5-Tetrahydrodipicolinate:NADP+ oxidoreductase, EC 1.3.1.26
   NADP + tetrahydrodipicolinate ⇌ NADPH + H+ + Dihydrodipicolinate  (cytosol)
   Genes: bin56.fa_assembly.RAST.CDS.1368 and bin56.fa_assembly.RAST.CDS.1368_mRNA
   Rhea 35334; KEGG R04199; MetaNetX MNXR139260, MNXR142020

6. Acetyl-CoA:L-2,3,4,5-tetrahydrodipicolinate N2-acetyltransferase, EC 2.3.1.89
   H2O + Acetyl-CoA + tetrahydrodipicolinate → CoA + L-2-Acetamido-6-oxopimelate  (cytosol)
   Rhea 13088, 13086; KEGG R04364; MetaNetX MNXR95864, MNXR138054

7. Acetyl-L,L-diaminopimelate aminotransferase, EC 2.6.1.-
   L-2-Acetamido-6-oxopimelate + L-Glutamate → N-acetyl-LL-2,6-diaminopimelate + 2-Oxoglutarate  (cytosol)
   Rhea 25317, 25318; KEGG R04467; MetaNetX MNXR95434

8. LL-2,6-diaminoheptanedioate:2-oxoglutarate aminotransferase, EC 2.6.1.83
   2-Oxoglutarate + LL-2,6-Diaminopimelate → H2O + L-Glutamate + H+ + tetrahydrodipicolinate  (cytosol)
   Genes: bin56.fa_assembly.RAST.CDS.910_mRNA and bin56.fa_assembly.RAST.CDS.1549 and bin56.fa_assembly.RAST.CDS.1972 and bin56.fa_assembly.RAST.CDS.1972_mRNA and bin56.fa_assembly.RAST.CDS.1549_mRNA and bin56.fa_assembly.RAST.CDS.910
   Rhea 23991; KEGG R07613; MetaNetX MNXR97144, MNXR138205

9. N6-Acetyl-LL-2,6-diaminoheptanedioate amidohydrolase, EC 3.5.1.47
   H2O + N-acetyl-LL-2,6-diaminopimelate → Acetate + LL-2,6-Diaminopimelate  (cytosol)
   Rhea 20406, 20408; KEGG R02733; MetaNetX MNXR97140

10. LL-2,6-Diaminoheptanedioate 2-epimerase, EC 5.1.1.7
   LL-2,6-Diaminopimelate ⇌ meso-2,6-Diaminopimelate  (cytosol)
   Genes: bin56.fa_assembly.RAST.CDS.1548 and bin56.fa_assembly.RAST.CDS.1548_mRNA
   Rhea 15396; KEGG R02735; MetaNetX MNXR97143

11. UDP-N-acetylmuramoyl-L-alanyl-D-glutamate:(L)-meso-2,6-diaminoheptanedioate gamma-ligase (ADP-forming), EC 6.3.2.13
   ATP + meso-2,6-Diaminopimelate + UDP-N-acetylmuramoyl-L-alanyl-D-glutamate → ADP + Phosphate + H+ + UDP-N-acetylmuramoyl-L-alanyl-D-gamma-glutamyl-meso-2-6-diaminopimelate  (cytosol)
   Genes: bin56.fa_assembly.RAST.CDS.273 and bin56.fa_assembly.RAST.CDS.273_mRNA
   Rhea 23677, 23679; KEGG R02788; MetaNetX MNXR138890, MNXR107722

12. UDP-N-acetylmuramoyl-L-alanyl-D-glutamyl-meso-2,6-diaminoheptanedioate:D-alanyl-D-alanine ligase(ADP-forming), EC 6.3.2.10, 6.3.2.15
   ATP + Ala-Ala + UDP-N-acetylmuramoyl-L-alanyl-D-gamma-glutamyl-meso-2-6-diaminopimelate → ADP + Phosphate + H+ + UDP-N-acetylmuramoyl-L-alanyl-D-glutamyl-6-carboxy-L-lysyl-D-alanyl- D-alanine  (cytosol)
   Genes: bin56.fa_assembly.RAST.CDS.2486 and bin56.fa_assembly.RAST.CDS.2741_mRNA and bin56.fa_assembly.RAST.CDS.2486_mRNA and bin56.fa_assembly.RAST.CDS.2741
   Rhea 28377, 28375; KEGG R04617; MetaNetX MNXR139294

13. meso-2,6-diaminoheptanedioate carboxy-lyase (L-lysine-forming), EC 4.1.1.20
   H+ + meso-2,6-Diaminopimelate → CO2 + L-Lysine  (cytosol)
   Genes: bin56.fa_assembly.RAST.CDS.915 and bin56.fa_assembly.RAST.CDS.915_mRNA
   Rhea 15104, 15102; KEGG R00451; MetaNetX MNXR97141

Genes: bin56.fa_assembly.RAST.CDS.1548, bin56.fa_assembly.RAST.CDS.1548_mRNA, bin56.fa_assembly.RAST.CDS.273, bin56.fa_assembly.RAST.CDS.273_mRNA, bin56.fa_assembly.RAST.CDS.915, bin56.fa_assembly.RAST.CDS.915_mRNA, bin56.fa_assembly.RAST.CDS.910_mRNA, bin56.fa_assembly.RAST.CDS.1549, bin56.fa_assembly.RAST.CDS.1972, bin56.fa_assembly.RAST.CDS.1972_mRNA, bin56.fa_assembly.RAST.CDS.1549_mRNA, bin56.fa_assembly.RAST.CDS.910, bin56.fa_assembly.RAST.CDS.2486, bin56.fa_assembly.RAST.CDS.2741_mRNA, bin56.fa_assembly.RAST.CDS.2486_mRNA, bin56.fa_assembly.RAST.CDS.2741, bin56.fa_assembly.RAST.CDS.1368, bin56.fa_assembly.RAST.CDS.1368_mRNA, bin56.fa_assembly.RAST.CDS.783, bin56.fa_assembly.RAST.CDS.783_mRNA, bin56.fa_assembly.RAST.CDS.1367, bin56.fa_assembly.RAST.CDS.1367_mRNA